Lactobacillus fermentum strain RI-508 (Tjmoutinho/Lactobacillus): alpha-Linolenic acid metabolism
Organism: Limosilactobacillus fermentum
3 reactions and 1 gene.
The model file names no subsystems; reactions are grouped by the subsystem or pathway that their identifiers have in BiGG, VMH, KEGG or MetaCyc, so a group may be only a fragment of its pathway.

- NAD + 3-Hydroxy-OPC8-CoA ⇌ NADH + H+ + 3-Oxo-OPC8-CoA in the cytosol. rxn07680 (EC 1.1.1.211, 1.1.1.35), encoded by 1613_._128_._peg_._1509.
- NAD + 3-Hydroxy-OPC4-CoA ⇌ NADH + H+ + 3-Oxo-OPC4-CoA in the cytosol. rxn07688 (EC 1.1.1.211, 1.1.1.35), encoded by 1613_._128_._peg_._1509.
- NAD + 3-Hydroxy-OPC6-CoA ⇌ NADH + H+ + 3-Oxo-OPC6-CoA in the cytosol. rxn07684 (EC 1.1.1.211, 1.1.1.35), encoded by 1613_._128_._peg_._1509.